A KEGG organism pathway
Organism: Rhodopseudomonas palustris BisA53 (Prokaryotes > Bacteria > Alphaproteobacteria > Rhodopseudomonas)
Derived from the reference map by orthology, which does not show that the pathway is active here.

Genes
RPE_0101: Ku domain protein [K10979]
RPE_3725: Ku domain protein [K10979]
RPE_3724: ATP dependent DNA ligase [K01971; EC 6.5.1.1]

Name of this pathway: Non-homologous end-joining - Rhodopseudomonas palustris BisA53
KEGG pathway rpe03450
Class: Genetic Information Processing > Replication and repair
